Glycine, serine and threonine metabolism in Latilactobacillus sakei subsp. carnosus DSM 15831
Subsystem of Lactobacillus sakei subsp. carnosus DSM 15831 (Tjmoutinho/Lactobacillus), a genome-scale metabolic model of Latilactobacillus sakei subsp. carnosus DSM 15831. It holds 12 reactions and 13 genes.
The model file names no subsystems; reactions are grouped by the subsystem or pathway that their identifiers have in BiGG, VMH, KEGG or MetaCyc, so a group may be only a fragment of its pathway.

- ATP + Glycerate <=> ADP + H+ + 3-Phosphoglycerate in the cytosol. ATP:(R)-glycerate 3-phosphotransferase (EC 2.7.1.31), encoded by 525363_._3_._peg_._1199.
- NAD + 3-Phosphoglycerate <=> NADH + H+ + 3-Phosphonooxypyruvate in the cytosol. 3-Phospho-D-glycerate:NAD+ 2-oxidoreductase (EC 1.1.1.95), encoded by 525363_._3_._peg_._707.
- L-Threonine => NH3 + 2-Oxobutyrate in the cytosol. L-threonine ammonia-lyase (2-oxobutanoate-forming) (EC 4.3.1.19), encoded by 525363_._3_._peg_._720.
- NADP + Choline <=> NADPH + H+ + Betaine aldehyde in the cytosol. rxn12191 (EC 1.1.1.-, 1.1.1.1), encoded by 525363_._3_._peg_._1927 or 525363_._3_._peg_._308 or 525363_._3_._peg_._495 or 525363_._3_._peg_._633.
- NAD + Choline <=> NADH + H+ + Betaine aldehyde in the cytosol. choline dehydrogenase (EC 1.1.1.1), encoded by 525363_._3_._peg_._1927 or 525363_._3_._peg_._308 or 525363_._3_._peg_._495 or 525363_._3_._peg_._633.
- NAD + L-Threonine <=> NADH + H+ + L-2-Amino-acetoacetate in the cytosol. L-Threonine:NAD+ oxidoreductase (EC 1.1.1.103), encoded by 525363_._3_._peg_._1962 or 525363_._3_._peg_._1962.
- Acetyl-CoA + Glycine <=> CoA + L-2-Amino-acetoacetate in the cytosol. Acetyl-CoA:glycine C-acetyltransferase (EC 2.3.1.29), encoded by 525363_._3_._peg_._1963.
- Homocysteine + BET => L-Methionine + Dimethylglycine in the cytosol. Trimethylaminoacetate:L-homosysteine S-methyltransferase (EC 2.1.1.5), no gene assigned.
- S-Adenosyl-homocysteine + H+ + Sarcosine => S-Adenosyl-L-methionine + Glycine in the cytosol. S-Adenosyl-L-methionine:glycine N-methyltransferase (EC 2.1.1.156, 2.1.1.162, 2.1.1.20), no gene assigned.
- H2O + Glycine + 5-10-Methylenetetrahydrofolate <=> L-Serine + Tetrahydrofolate in the cytosol. 5,10-Methylenetetrahydrofolate:glycine hydroxymethyltransferase (EC 2.1.2.1), encoded by 525363_._3_._peg_._679.
- L-Serine => NH3 + Pyruvate in the cytosol. L-serine ammonia-lyase (EC 4.2.1.13, 4.3.1.17, 4.3.1.19), encoded by 525363_._3_._peg_._571 and 525363_._3_._peg_._572.
- Tetrahydrofolate + S-Aminomethyldihydrolipoylprotein => NH3 + 5-10-Methylenetetrahydrofolate + Dihydrolipolprotein in the cytosol. S-aminomethyldihydrolipoylprotein:(6S)-tetrahydrofolate aminomethyltransferase (ammonia-forming) (EC 2.1.2.10), encoded by 525363_._3_._peg_._1150.